A KEGG organism pathway
Organism: Fusarium oxysporum (Eukaryotes > Fungi > Ascomycetes > Sordariomycetes)
The steps and any description are KEGG's general ones. This genome's genes are matched to them by orthology.

Reaction sequence 1
1. Nitrate => Nitrite. Nitrite + NAD+ + H2O <=> Nitrate + NADH + H+ (R00794, EC 1.7.1.1, 1.7.1.2). Catalysed by nitrate reductase (NAD(P)H): FOXG_03770, FOXG_04181. Alternatively: Nitrite + NADP+ + H2O <=> Nitrate + NADPH + H+ (R00796, EC 1.7.1.2, 1.7.1.3). Catalysed by nitrate reductase (NAD(P)H): FOXG_03770, FOXG_04181.
2. Nitrite => Ammonia. Ammonia + 3 NAD+ + 2 H2O <=> Nitrite + 3 NADH + 3 H+ (R00787, EC 1.7.1.4). Catalysed by nitrite reductase (NAD(P)H): FOXG_03192. Alternatively: Ammonia + 3 NADP+ + 2 H2O <=> Nitrite + 3 NADPH + 3 H+ (R00789, EC 1.7.1.4). Catalysed by nitrite reductase (NAD(P)H): FOXG_03192.

This pathway is Nitrogen cycle - Fusarium oxysporum.
KEGG pathway fox01310
Class: Pathway map

Modules complete in this genome
* Assimilatory nitrate reduction, nitrate => ammonia (M00531)
